One subsystem of DF (cumbof/muODE), a genome-scale metabolic model of an organism or community that the file does not name: 8 reactions and 5 genes.

reaction | equation | compartment | EC | gene rule | PMID
diphosphate:D-fructose-6-phosphate 1-phosphotransferase | PPi + D-fructose-6-phosphate -> Phosphate + H+ + D-fructose-1,6-bisphosphate | cytosol | 2.7.1.90 | CP102279_1_2349 or CP102279_1_2571 or CP102279_1_2752 | -
D-fructose-1,6-bisphosphate D-glyceraldehyde-3-phosphate-lyase (glycerone-phosphate-forming) | D-fructose-1,6-bisphosphate <-> Glycerone-phosphate + Glyceraldehyde3-phosphate | cytosol | 4.1.2.13 | CP102279_1_155 | -
Sedoheptulose 1,7-bisphosphate D-glyceraldehyde-3-phosphate-lyase | Sedoheptulose 1,7-bisphosphate <-> Glycerone-phosphate + D-Erythrose4-phosphate | cytosol | 4.1.2.13 | CP102279_1_155 | -
D-Fructose 1-phosphate D-glyceraldehyde-3-phosphate-lyase | D-fructose-1-phosphate <-> Glycerone-phosphate + D-Glyceraldehyde | cytosol | 4.1.2.13 | CP102279_1_155 | -
beta-D-fructose-1,6-bisphosphate D-glyceraldehyde-3-phosphate-lyase (glycerone-phosphate-forming) | 1,6-di-O-phosphonato-beta-D-fructofuranose <-> Glycerone-phosphate + Glyceraldehyde3-phosphate | cytosol | 4.1.2.13 | CP102279_1_155 | -
D-Ribulose-5-phosphate 3-epimerase | D-Ribulose5-phosphate <-> D-Xylulose5-phosphate | cytosol | 5.1.3.1 | CP102279_1_2138 | -
diphosphate:beta-D-fructose-6-phosphate 1-phosphotransferase | PPi + 6-O-phosphonato-beta-D-fructofuranose -> Phosphate + H+ + 1,6-di-O-phosphonato-beta-D-fructofuranose | cytosol | 2.7.1.90 | CP102279_1_2349 or CP102279_1_2571 or CP102279_1_2752 | -
Ribulose Phosphate 3 Epimerase | L-ribulose-5-phosphate <-> L-Xylulose 5-phosphate | cytosol | 5.1.3.1 | CP102279_1_2138 | -

Genes: CP102279_1_2349, CP102279_1_2571, CP102279_1_2752, CP102279_1_155, CP102279_1_2138

Subsystem: pentose phosphate pathway (non-oxidative branch) II